One subsystem of Lactobacillus rhamnosus strain R709 (Tjmoutinho/Lactobacillus), a genome-scale metabolic model of Lacticaseibacillus rhamnosus: 7 reactions and 5 genes.
The model file names no subsystems; reactions are grouped by the subsystem or pathway that their identifiers have in BiGG, VMH, KEGG or MetaCyc, so a group may be only a fragment of its pathway.

reaction | equation | compartment | EC | gene rule | PMID
UDP-N-acetylmuramoyl-L-alanyl-D-glutamate:L-lysine gamma-ligase (ADP-forming) | ATP + L-Lysine + UDP-N-acetylmuramoyl-L-alanyl-D-glutamate ⇌ ADP + Phosphate + H+ + UDP-N-acetylmuramoyl-L-alanyl-D-glutamyl-L-lysine | cytosol | 6.3.2.7 | 47715_._276_._peg_._804 | -
Undecaprenyl-diphosphate phosphohydrolase | H2O + Bactoprenyl diphosphate → Phosphate + 2 H+ + Undecaprenylphosphate | cytosol | 3.6.1.27 | 47715_._276_._peg_._1216 | -
UDPMurAc(oyl-L-Ala-D-gamma-Glu-L-Lys-D-Ala-D-Ala):undecaprenyl-phosphate phospho-N-acetylmuramoyl-pentapeptide-transferase | Undecaprenylphosphate + UDPMurAc(oyl-L-Ala-D-gamma-Glu-L-Lys-D-Ala-D-Ala) ⇌ UMP + MurAc(oyl-L-Ala-D-gamma-Glu-L-Lys-D-Ala-D-Ala)-diphospho- undecaprenol | cytosol | 2.7.8.13 | 47715_._276_._peg_._1494 | -
UDP-N-acetylmuramoyl-L-alanyl-gamma-D-glutamyl-meso-2,6-diaminopimeloyl-D-alanyl-D-alanine:undecaprenyl-phosphate phospho-N-acetylmuramoyl-pentapeptide-transferase | Undecaprenylphosphate + UDP-N-acetylmuramoyl-L-alanyl-D-glutamyl-6-carboxy-L-lysyl-D-alanyl- D-alanine ⇌ UMP + Undecaprenyl-diphospho-N-acetylmuramoyl-L-alanyl-D-glutamyl-meso-2-6-diaminopimeloyl-D-alanyl-D-alanine | cytosol | 2.7.8.13 | 47715_._276_._peg_._1494 | -
UDP-N-acetyl-D-glucosamine:undecaprenyl-diphospho-N-acetylmuramoyl-L-alanyl-gamma-D-glutamyl-meso-2,6-diaminopimeloyl-D-alanyl-D-alanine 4-beta-N-acetylglucosaminlytransferase | UDP-N-acetylglucosamine + Undecaprenyl-diphospho-N-acetylmuramoyl-L-alanyl-D-glutamyl-meso-2-6-diaminopimeloyl-D-alanyl-D-alanine ⇌ UDP + Undecaprenyl-diphospho-N-acetylmuramoyl--N-acetylglucosamine-L-ala-D-glu-meso-2-6-diaminopimeloyl-D-ala-D-ala | cytosol | 2.4.1.227 | 47715_._276_._peg_._1496 | -
UDP-N-acetyl-D-glucosamine:N-acetyl-alpha-D-muramyl(oyl-L-Ala-gamma-D-Glu-L-Lys-D-Ala-D-Ala)-diphosphoundecaprenol 4-beta-N-acetylglucosaminlytransferase | UDP-N-acetylglucosamine + MurAc(oyl-L-Ala-D-gamma-Glu-L-Lys-D-Ala-D-Ala)-diphospho- undecaprenol ⇌ UDP + Undecaprenyl-diphospho-N-acetylmuramoyl-(N-acetylglucosamine)-L-alanyl-gamma-D-glutamyl-L-lysyl-D-alanyl-D-alanine | cytosol | 2.4.1.227 | 47715_._276_._peg_._1496 | -
Undecaprenyl-diphospho-N-acetylmuramoyl-(N-acetylglucosamine)-L-alanyl-gamma-D-glutamyl-L-lysyl-D-alanyl-D-alanine:ammonia ligase (ADP-forming) | ATP + NH3 + Undecaprenyl-diphospho-N-acetylmuramoyl-(N-acetylglucosamine)-L-alanyl-gamma-D-glutamyl-L-lysyl-D-alanyl-D-alanine → ADP + Phosphate + H+ + Undecaprenyl-diphospho-N-acetylmuramoyl-(N-acetylglucosamine)-L-alanyl-D-isoglutaminyl-L-lysyl-D-alanyl-D-alanine | cytosol | 6.3.5.- | 47715_._276_._peg_._555 | -

Genes: 47715_._276_._peg_._1496, 47715_._276_._peg_._1494, 47715_._276_._peg_._804, 47715_._276_._peg_._555, 47715_._276_._peg_._1216

Subsystem: Peptidoglycan biosynthesis